Thiamine metabolism in Liberibacter solanacearum (strain CLso-ZC1)
Subsystem of Path2Models BMID000000140591, a genome-scale metabolic model of Liberibacter solanacearum (strain CLso-ZC1). It holds 5 reactions and 3 genes.
The model assigns no subsystems; reactions are grouped by the KEGG pathway of their KEGG reaction, so a group may be only a fragment of its pathway. Arrows are two-way because the pipeline did not curate directions.

1. ATP:thiamine-diphosphate phosphotransferase, EC 2.7.4.15, 2.7.6.2
   Thiamin triphosphate + ADP <=> ATP + Thiamine diphosphate  (intracellular)
   Genes: CKC_RS04020

2. ATP:thiamine diphosphotransferase, EC 2.7.6.2
   H(+) + AMP + Thiamine diphosphate <=> ATP + Thiamine  (intracellular)
   Genes: CKC_RS04020

3. Thiamin-triphosphate phosphohydrolase, EC 3.6.1.28
   Thiamin triphosphate + H2O <=> H(+) + Thiamine diphosphate + phosphate  (intracellular)
   Genes: CKC_RS04020

4. L-cysteine:[ThiI] sulfurtransferase, EC 2.8.1.7
   L-cysteine zwitterion + [Enzyme]-cysteine <=> L-alanine zwitterion + [Enzyme]-S-sulfanylcysteine  (intracellular)
   Genes: CKC_RS03185 or CKC_RS03325

5. 1-Deoxy-D-xylulose-5-phosphate pyruvate-lyase (carboxylating), EC 2.2.1.7
   H(+) + pyruvate + D-glyceraldehyde 3-phosphate <=> CO(2) + 1-deoxy-D-xylulose 5-phosphate(2-)  (intracellular)

Genes: CKC_RS04020, CKC_RS03185, CKC_RS03325